One subsystem of KBase model GCF_000023245.1, a genome-scale metabolic model of Actinosynnema mirum DSM 43827: 13 reactions and 11 genes.
The model file names no subsystems; reactions are grouped by the subsystem or pathway that their identifiers have in BiGG, VMH, KEGG or MetaCyc, so a group may be only a fragment of its pathway.

1. chorismate:L-glutamine aminotransferase, EC 2.6.1.85
   L-Glutamine + Chorismate <-> L-Glutamate + ADC  (cytosol)
   Genes: (AMIR_RS28005 and AMIR_RS00100) or AMIR_RS00100 or AMIR_RS28005

2. 7,8-dihydropteroate:L-glutamate ligase (ADP-forming), EC 6.3.2.12, 6.3.2.17
   ATP + L-Glutamate + Dihydropteroate -> ADP + Phosphate + H+ + Dihydrofolate  (cytosol)
   Genes: AMIR_RS05855

3. Tetrahydrofolate:L-glutamate gamma-ligase (ADP-forming), EC 6.3.2.17
   ATP + L-Glutamate + Tetrahydrofolate -> ADP + Phosphate + H+ + THF-L-glutamate  (cytosol)
   Genes: AMIR_RS05855

4. 4-amino-4-deoxychorismate pyruvate-lyase, EC 4.1.3.38
   ADC -> Pyruvate + H+ + ABEE  (cytosol)
   Genes: AMIR_RS00935 and AMIR_RS11335 and AMIR_RS33870

5. 2-amino-4-hydroxy-6-hydroxymethyl-7,8-dihydropteridine-diphosphate:4-aminobenzoate 2-amino-4-hydroxydihydropteridine-6-methenyltransferase, EC 2.5.1.15
   ABEE + 2-Amino-4-hydroxy-6-hydroxymethyl-7-8-dihydropteridinediphosphate -> PPi + H+ + Dihydropteroate  (cytosol)
   Genes: AMIR_RS01605

6. 2-amino-4-hydroxy-6-hydroxymethyl-7,8-dihydropteridine:4-aminobenzoate 2-amino-4-hydroxydihydropteridine-6-methenyltransferase, EC 2.5.1.15
   ABEE + 6-hydroxymethyl dihydropterin <-> H2O + Dihydropteroate  (cytosol)
   Genes: AMIR_RS01605

7. GTP 8,9-hydrolase, EC 3.5.4.16
   H2O + GTP -> Formamidopyrimidine nucleoside triphosphate  (cytosol)
   Genes: AMIR_RS01600

8. formamidopyrimidine nucleoside triphosphate amidohydrolase, EC 3.5.4.16
   H2O + Formamidopyrimidine nucleoside triphosphate <-> Formate + H+ + 2,5-Diaminopyrimidine nucleoside triphosphate  (cytosol)
   Genes: AMIR_RS01600

9. 2,5-Diaminopyrimidine nucleoside triphosphate mutase, EC 3.5.4.16
   2,5-Diaminopyrimidine nucleoside triphosphate <-> 2,5-Diamino-6-(5'-triphosphoryl-3',4'-trihydroxy-2'-oxopentyl)- amino-4-oxopyrimidine  (cytosol)
   Genes: AMIR_RS01600

10. 2-Amino-4-hydroxy-6-(erythro-1,2,3-trihydroxypropyl) dihydropteridine triphosphate hydrolase, EC 3.5.4.16
   2,5-Diamino-6-(5'-triphosphoryl-3',4'-trihydroxy-2'-oxopentyl)- amino-4-oxopyrimidine -> H2O + 7,8-Dihydroneopterin 3'-triphosphate  (cytosol)
   Genes: AMIR_RS01600

11. 2-Amino-4-hydroxy-6-(erythro-1,2,3-trihydroxypropyl) dihydropteridine triphosphate phosphohydrolase (alkaline optimum), EC 3.1.3.1
   3 H2O + 7,8-Dihydroneopterin 3'-triphosphate -> 3 Phosphate + 3 H+ + Dihydroneopterin  (cytosol)
   Genes: AMIR_RS09230

12. 2-amino-4-hydroxy-6-(D-erythro-1,2,3-trihydroxypropyl)-7,8-dihydropteridine glycolaldehyde-lyase, EC 4.1.2.25
   Dihydroneopterin <-> Glycolaldehyde + 6-hydroxymethyl dihydropterin  (cytosol)
   Genes: AMIR_RS01610

13. ATP:2-amino-4-hydroxy-6-hydroxymethyl-7,8-dihydropteridine 6'-pyrophosphotransferase, EC 2.7.6.3
   ATP + 6-hydroxymethyl dihydropterin <-> AMP + H+ + 2-Amino-4-hydroxy-6-hydroxymethyl-7-8-dihydropteridinediphosphate  (cytosol)
   Genes: AMIR_RS01615

Genes: AMIR_RS01605, AMIR_RS01610, AMIR_RS01600, AMIR_RS01615, AMIR_RS09230, AMIR_RS00935, AMIR_RS11335, AMIR_RS33870, AMIR_RS28005, AMIR_RS00100, AMIR_RS05855

Subsystem: Folate biosynthesis